One subsystem of Path2Models BMID000000141876, a genome-scale metabolic model of Mycoplasma agalactiae (strain PG2): 1 reaction and 1 gene.
The model assigns no subsystems; reactions are grouped by the KEGG pathway of their KEGG reaction, so a group may be only a fragment of its pathway. Arrows are two-way because the pipeline did not curate directions.

- sedoheptulose 7-phosphate(2-) + 1-deoxy-1-imino-D-erythrose 4-phosphate <-> 3-amino-3-deoxy-D-fructose 6-phosphate + D-ribose 5-phosphate in the intracellular. sedoheptulose-7-phosphate:D-glyceraldehyde-3-phosphate glycolaldehydetransferase (EC 2.2.1.-, 2.2.1.1), encoded by MAG_RS00970 [MAG_1930]. KEGG R06590.

Subsystem: Biosynthesis of ansamycins